Transport, extracellular in Streptococcus agalactiae GB00884 (part 3 of 3)
Subsystem of AGORA2 Streptococcus agalactiae GB00884, a genome-scale metabolic model of Streptococcus agalactiae GB00884, version 2.01. It holds 471 reactions and 128 genes.

309. Sodium Proton Antiporter (H:Na Is 1:1) (NAt3_1)
   H+ [extracellular space] + Sodium [cytosol] <-> H+ [cytosol] + Sodium [extracellular space]
   Genes: (SAG0344_RS114790 or SAG0344_RS115000) or ((SAG0344_RS114790 or SAG0344_RS115000) and unknown gene)

310. Transport of Ammonium ion (NH4tb), EC 3.2.1.18
   Ammonium [extracellular space] <-> Ammonium [cytosol]

311. Glucuronate transport in via proton symport Nisoldipine (M5) Glucuronide (NSLDP_M5_GLCt2)
   H+ [extracellular space] + Nisoldipine (M5) Glucuronide [extracellular space] -> H+ [cytosol] + Nisoldipine (M5) Glucuronide [cytosol]

312. beta-glucuronidase reaction product export Nisoldipine (M5) (NSLDP_M5te)
   Nisoldipine (M5) [cytosol] -> Nisoldipine (M5) [extracellular space]

313. Glucuronate transport in via proton symport Norverapamil Glucuronide (NVERP_GLCt2)
   H+ [extracellular space] + Norverapamil Glucuronide [extracellular space] -> H+ [cytosol] + Norverapamil Glucuronide [cytosol]

314. beta-glucuronidase reaction product export Norverapamil (NVERPte)
   Norverapamil [cytosol] -> Norverapamil [extracellular space]

315. Glucuronate transport in via proton symport N-Hydroxylated Phenacetin Glucuronide (N_OH_PHTN_GLCt2)
   N-Hydroxylated Phenacetin Glucuronide [extracellular space] + H+ [extracellular space] -> N-Hydroxylated Phenacetin Glucuronide [cytosol] + H+ [cytosol]

316. beta-glucuronidase reaction product export N-Hydroxylated Phenacetin (N_OH_PHTNte)
   N-Hydroxylated Phenacetin [cytosol] -> N-Hydroxylated Phenacetin [extracellular space]

317. O2 transport in via diffusion (O2t5i)
   O2 [extracellular space] -> O2 [cytosol]

318. Glucuronate transport in via proton symport O-Desmethylepigalantamine Glucuronide (ODSM_EGLTMN_GLCt2)
   H+ [extracellular space] + O-Desmethylepigalantamine Glucuronide [extracellular space] -> H+ [cytosol] + O-Desmethylepigalantamine Glucuronide [cytosol]

319. beta-glucuronidase reaction product export O-Desmethylepigalantamine (ODSM_EGLTMNte)
   O-Desmethylepigalantamine [cytosol] -> O-Desmethylepigalantamine [extracellular space]

320. Glucuronate transport in via proton symport O-Desmethylgalantamine Glucuronide (ODSM_GLTMN_GLCt2)
   H+ [extracellular space] + O-Desmethylgalantamine Glucuronide [extracellular space] -> H+ [cytosol] + O-Desmethylgalantamine Glucuronide [cytosol]

321. beta-glucuronidase reaction product export O-Desmethylgalantamine (ODSM_GLTMNte)
   O-Desmethylgalantamine [cytosol] -> O-Desmethylgalantamine [extracellular space]

322. Glucuronate transport in via proton symport Etravarine Monohydroxylated Glucuronide (M7) (OH_ETR_GLCt2)
   H+ [extracellular space] + Etravarine Monohydroxylated Glucuronide (M7) [extracellular space] -> H+ [cytosol] + Etravarine Monohydroxylated Glucuronide (M7) [cytosol]

323. beta-glucuronidase reaction product export Etravarine Monohydroxylated (M1  M2  M3) (OH_ETRte)
   Etravarine Monohydroxylated (M1, M2, M3) [cytosol] -> Etravarine Monohydroxylated (M1, M2, M3) [extracellular space]

324. Glucuronate transport in via proton symport Phenobarbital O-Glucuronide (OH_PBL_GLCt2)
   H+ [extracellular space] + Phenobarbital O-Glucuronide [extracellular space] -> H+ [cytosol] + Phenobarbital O-Glucuronide [cytosol]

325. beta-glucuronidase reaction product export P-Hydroxyphenobarbital (OH_PBLte)
   P-Hydroxyphenobarbital [cytosol] -> P-Hydroxyphenobarbital [extracellular space]

326. Lead (Pb+2) ABC transporter (PBt)
   ATP [cytosol] + H2O [cytosol] + Lead [cytosol] -> ADP [cytosol] + H+ [cytosol] + Lead [extracellular space] + phosphate [cytosol]
   Genes: SAG0344_RS120915 or SAG0344_RS120925 or SAG0344_RS120950

327. L-phenylalanine reversible transport via proton symport (PHEt2r)
   H+ [extracellular space] + L-phenylalanine [extracellular space] <-> H+ [cytosol] + L-phenylalanine [cytosol]

328. Glucuronate transport in via proton symport 3-(3-Hydroxyphenyl)Propionate Glucuronide (PHPPA_GLCt2)
   H+ [extracellular space] + 3-(3-Hydroxyphenyl)Propionate Glucuronide [extracellular space] -> H+ [cytosol] + 3-(3-Hydroxyphenyl)Propionate Glucuronide [cytosol]

329. beta-glucuronidase reaction product export 3-(3-hydroxyphenyl)propionate (PHPPAte)
   p-hydroxyphenylpropionic acid [cytosol] -> p-hydroxyphenylpropionic acid [extracellular space]

330. Glucuronate transport in via proton symport Phenacetin Glucuronide (PHTN_GLCt2)
   H+ [extracellular space] + Phenacetin Glucuronide [extracellular space] -> H+ [cytosol] + Phenacetin Glucuronide [cytosol]

331. phosphate transport via ABC system (PIabc), EC 3.6.3.27
   ATP [cytosol] + H2O [cytosol] + phosphate [extracellular space] -> ADP [cytosol] + H+ [cytosol] + 2 phosphate [cytosol]
   Genes: (SAG0344_RS112895 or SAG0344_RS115675) and (SAG0344_RS115670 or SAG0344_RS112890) and (SAG0344_RS112900 or SAG0344_RS115680) and (SAG0344_RS115690 or SAG0344_RS115685 or SAG0344_RS112905)

332. Pantothenate transport via ECF transporter (PNTOabc)
   ATP [cytosol] + H2O [cytosol] + (R)-Pantothenate [extracellular space] -> ADP [cytosol] + H+ [cytosol] + phosphate [cytosol] + (R)-Pantothenate [cytosol]

333. Glucuronate transport in via proton symport Probenecid Acyl Beta-D-Glucuronide (PROB_GLCt2)
   H+ [extracellular space] + Probenecid Acyl Beta-D-Glucuronide [extracellular space] -> H+ [cytosol] + Probenecid Acyl Beta-D-Glucuronide [cytosol]

334. beta-glucuronidase reaction product export Probenecid (PROBte)
   Probenecid [cytosol] -> Probenecid [extracellular space]

335. Glucuronate transport in via proton symport Prontosil Glucuronide (PRONT_GLCt2)
   H+ [extracellular space] + Prontosil Glucuronide [extracellular space] -> H+ [cytosol] + Prontosil Glucuronide [cytosol]

336. beta-glucuronidase reaction product export Prontosil (PRONTte)
   Prontosil [cytosol] -> Prontosil [extracellular space]

337. Glucuronate transport in via proton symport Propranolol Glucuronide (PROPL_GLCt2)
   H+ [extracellular space] + Propranolol Glucuronide [extracellular space] -> H+ [cytosol] + Propranolol Glucuronide [cytosol]

338. beta-glucuronidase reaction product export Propranolol (PROPLte)
   Propranolol [cytosol] -> Propranolol [extracellular space]

339. L-proline transport via ABC system (PROabc)
   ATP [cytosol] + H2O [cytosol] + L-proline [extracellular space] -> ADP [cytosol] + H+ [cytosol] + phosphate [cytosol] + L-proline [cytosol]
   Genes: SAG0344_RS116320 or SAG0344_RS0110810

340. Glucuronate transport in via proton symport Paroxetine Mii Glucuronide (PRX_MII_GLCt2)
   H+ [extracellular space] + Paroxetine Mii Glucuronide [extracellular space] -> H+ [cytosol] + Paroxetine Mii Glucuronide [cytosol]

341. beta-glucuronidase reaction product export Paroxetine Mii (PRX_MIIte)
   Paroxetine Mii [cytosol] -> Paroxetine Mii [extracellular space]

342. Glucuronate transport in via proton symport Paroxetine Mi Glucuronide (PRX_MI_GLCt2)
   H+ [extracellular space] + Paroxetine Mi Glucuronide [extracellular space] -> H+ [cytosol] + Paroxetine Mi Glucuronide [cytosol]

343. beta-glucuronidase reaction product export Paroxetine Mi (PRX_MIte)
   Paroxetine Mi [cytosol] -> Paroxetine Mi [extracellular space]

344. Putrescine-ABC transport (PTRCabc), EC 3.6.3.31
   ATP [cytosol] + H2O [cytosol] + Putrescine [extracellular space] -> ADP [cytosol] + H+ [cytosol] + phosphate [cytosol] + Putrescine [cytosol]
   Genes: unknown gene and SAG0344_RS119295 and SAG0344_RS119305 and SAG0344_RS119310 and unknown genes and SAG0344_RS119300

345. Glucuronate transport in via proton symport pitavastatin-glucuronide (PTVSTGLUCt2)
   H+ [extracellular space] + pitavastatin-glucuronide [extracellular space] -> H+ [cytosol] + pitavastatin-glucuronide [cytosol]

346. beta-glucuronidase reaction product export pitavastatin (PTVSTte)
   pitavastatin [cytosol] -> pitavastatin [extracellular space]

347. Glucuronate transport in via proton symport pravastatin glucuronide (PVSGLUCt2)
   H+ [extracellular space] + pravastatin glucuronide [extracellular space] -> H+ [cytosol] + pravastatin glucuronide [cytosol]

348. beta-glucuronidase reaction product export pravastatin (PVSte)
   pravastatin [cytosol] -> pravastatin [extracellular space]

349. Ubiquinone-8 uptake via ABC transporter (Q8abc)
   ATP [cytosol] + H2O [cytosol] + Ubiquinone-8 [extracellular space] -> ADP [cytosol] + H+ [cytosol] + phosphate [cytosol] + Ubiquinone-8 [cytosol]

350. Glucuronate transport in via proton symport Lactam N-Glucuronide Of R406 (R406_GLCt2)
   H+ [extracellular space] + Lactam N-Glucuronide Of R406 [extracellular space] -> H+ [cytosol] + Lactam N-Glucuronide Of R406 [cytosol]

351. beta-glucuronidase reaction product export R406 (R406te)
   R406 [cytosol] -> R406 [extracellular space]

352. Glucuronate transport in via proton symport Glucuronide R529 (R529_GLCt2)
   H+ [extracellular space] + Glucuronide R529 [extracellular space] -> H+ [cytosol] + Glucuronide R529 [cytosol]

353. beta-glucuronidase reaction product export R529 (R529te)
   R529 [cytosol] -> R529 [extracellular space]

354. beta-glucuronidase reaction product export regorafenib (REGFNBte)
   Regorafenib [cytosol] -> Regorafenib [extracellular space]

355. Glucuronate transport in via proton symport Repaglinide Acyl-Beta-D-Glucuronide (REP_GLCt2)
   H+ [extracellular space] + Repaglinide Acyl-Beta-D-Glucuronide [extracellular space] -> H+ [cytosol] + Repaglinide Acyl-Beta-D-Glucuronide [cytosol]

356. beta-glucuronidase reaction product export Repaglinide (REPte)
   Repaglinide [cytosol] -> Repaglinide [extracellular space]

357. riboflavin transport in via proton symport reversible (RIBFLVt2r)
   H+ [extracellular space] + Riboflavin [extracellular space] <-> H+ [cytosol] + Riboflavin [cytosol]
   Genes: SAG0344_RS120060

358. Glucuronate transport in via proton symport SKF 104557 Carbamyl Glucuronide (RPN_104557_CB_GLCt2)
   H+ [extracellular space] + SKF 104557 Carbamyl Glucuronide [extracellular space] -> H+ [cytosol] + SKF 104557 Carbamyl Glucuronide [cytosol]

359. beta-glucuronidase reaction product export SKF 104557  (N-Despropyl Ropinirole) (RPN_104557te)
   SKF 104557 (N-Despropyl Ropinirole) [cytosol] -> SKF 104557 (N-Despropyl Ropinirole) [extracellular space]

360. Glucuronate transport in via proton symport SKF 96990 Glucuronide (RPN_96990_GLCt2)
   H+ [extracellular space] + SKF 96990 Glucuronide [extracellular space] -> H+ [cytosol] + SKF 96990 Glucuronide [cytosol]

361. beta-glucuronidase reaction product export SKF 96990 (RPN_96990te)
   SKF 96990 [cytosol] -> SKF 96990 [extracellular space]

362. Glucuronate transport in via proton symport SKF 89124 Glucuronide (RPN_OH_GLCt2)
   H+ [extracellular space] + SKF 89124 Glucuronide [extracellular space] -> H+ [cytosol] + SKF 89124 Glucuronide [cytosol]

363. beta-glucuronidase reaction product export Hydroxy Ropinirole (RPN_OHte)
   Hydroxy Ropinirole [cytosol] -> Hydroxy Ropinirole [extracellular space]

364. Glucuronate transport in via proton symport rosuvastatin-glucuronide (RSVGLUCt2)
   H+ [extracellular space] + rosuvastatin-glucuronide [extracellular space] -> H+ [cytosol] + rosuvastatin-glucuronide [cytosol]

365. beta-glucuronidase reaction product export rosuvastatin (RSVte)
   rosuvastatin [cytosol] -> rosuvastatin [extracellular space]

366. Glucuronate transport in via proton symport R-6-Hydroxywarfarin Glucuronate (R_6OH_WARF_GLCt2)
   R-6-Hydroxywarfarin Glucuronate [extracellular space] + H+ [extracellular space] -> R-6-Hydroxywarfarin Glucuronate [cytosol] + H+ [cytosol]

367. beta-glucuronidase reaction product export R-6-Hydroxywarfarin (R_6OH_WARFte)
   R-6-Hydroxywarfarin [cytosol] -> R-6-Hydroxywarfarin [extracellular space]

368. Glucuronate transport in via proton symport R-7-Hydroxy Warfarin Glucuronate (R_7OH_WARF_GLCt2)
   R-7-Hydroxy Warfarin Glucuronate [extracellular space] + H+ [extracellular space] -> R-7-Hydroxy Warfarin Glucuronate [cytosol] + H+ [cytosol]

369. beta-glucuronidase reaction product export R-7-Hydroxywarfarin (R_7OH_WARFte)
   R-7-Hydroxywarfarin [cytosol] -> R-7-Hydroxywarfarin [extracellular space]

370. Glucuronate transport in via proton symport R-8-Hydroxywarfarin Glucuronate (R_8OH_WARF_GLCt2)
   R-8-Hydroxywarfarin Glucuronate [extracellular space] + H+ [extracellular space] -> R-8-Hydroxywarfarin Glucuronate [cytosol] + H+ [cytosol]

371. beta-glucuronidase reaction product export R-8-Hydroxywarfarin (R_8OH_WARFte)
   R-8-Hydroxywarfarin [cytosol] -> R-8-Hydroxywarfarin [extracellular space]

372. salicin transport via PEP:Pyr PTS (SALCpts)
   Phosphoenolpyruvate [cytosol] + Salicin [extracellular space] -> Pyruvate [cytosol] + Salicin 6-phosphate [cytosol]
   Genes: (SAG0344_RS114090 or SAG0344_RS112445) and (SAG0344_RS114090 or SAG0344_RS112445) and SAG0344_RS114240 and (SAG0344_RS112445 or SAG0344_RS114090) and unknown gene

373. D sorbitol transport via PEPPyr PTS (SBTpts)
   Phosphoenolpyruvate [cytosol] + D-glucitol [extracellular space] -> Pyruvate [cytosol] + D-Sorbitol 6-phosphate [cytosol]
   Genes: SAG0344_RS114240 and unknown genes

374. beta-glucuronidase reaction product export Sb-611855 (Intermediate Of M3) (SB_611855te)
   Sb-611855 (Intermediate Of M3) [cytosol] -> Sb-611855 (Intermediate Of M3) [extracellular space]

375. beta-glucuronidase reaction product export Sb_Y (Intermediate Of M4) (SB_Yte)
   Sb_Y (Intermediate Of M4) [cytosol] -> Sb_Y (Intermediate Of M4) [extracellular space]

376. Glucuronate transport in via proton symport SCH 488128 (SCH_488128t2)
   H+ [extracellular space] + SCH 488128 [extracellular space] -> H+ [cytosol] + SCH 488128 [cytosol]

377. Glucuronate transport in via proton symport SCH 57871 Glucuronide (SCH_57871_GLCt2)
   H+ [extracellular space] + SCH 57871 Glucuronide [extracellular space] -> H+ [cytosol] + SCH 57871 Glucuronide [cytosol]

378. beta-glucuronidase reaction product export SCH 57871 (SCH_57871te)
   SCH 57871 [cytosol] -> SCH 57871 [extracellular space]

379. L-serine reversible transport via proton symport (SERt2r)
   H+ [extracellular space] + L-serine [extracellular space] <-> H+ [cytosol] + L-serine [cytosol]

380. Glucuronate transport in via proton symport Nw 1689 Acyl Glucuronide (SFND_1689_GLCt2)
   H+ [extracellular space] + Nw 1689 Acyl Glucuronide [extracellular space] -> H+ [cytosol] + Nw 1689 Acyl Glucuronide [cytosol]

381. beta-glucuronidase reaction product export Nw 1689 (N-Dealkylated Safinamide) (SFND_1689te)
   Nw 1689 (N-Dealkylated Safinamide) [cytosol] -> Nw 1689 (N-Dealkylated Safinamide) [extracellular space]

382. Glucuronate transport in via proton symport Sulfathiazole Glucuronide (SFTZ_GLCt2)
   H+ [extracellular space] + Sulfathiazole Glucuronide [extracellular space] -> H+ [cytosol] + Sulfathiazole Glucuronide [cytosol]

383. beta-glucuronidase reaction product export Sulfathiazole (SFTZte)
   Sulfathiazole [cytosol] -> Sulfathiazole [extracellular space]

384. Glucuronate transport in via proton symport simvastatin-acyl-glucuronide (SIMVGLUCt2)
   H+ [extracellular space] + simvastatin-acyl-glucuronide [extracellular space] -> H+ [cytosol] + simvastatin-acyl-glucuronide [cytosol]

385. Glucuronate transport in via proton symport 2-Sulfamoylacetylphenol Glucuronide (SMAP_GLCt2)
   H+ [extracellular space] + 2-Sulfamoylacetylphenol Glucuronide [extracellular space] -> H+ [cytosol] + 2-Sulfamoylacetylphenol Glucuronide [cytosol]

386. beta-glucuronidase reaction product export 2-Sulfamoylacetylphenol (SMAPte)
   2-Sulfamoylacetylphenol [cytosol] -> 2-Sulfamoylacetylphenol [extracellular space]

387. beta-glucuronidase reaction product export simvastatin dihydroxy acid form (SMVACIDte)
   simvastatin dihydroxy acid form [cytosol] -> simvastatin dihydroxy acid form [extracellular space]

388. Glucuronate transport in via proton symport SN38 glucuronide (SN38Gt2)
   H+ [extracellular space] + SN38 glucuronide [extracellular space] -> H+ [cytosol] + SN38 glucuronide [cytosol]

389. beta-glucuronidase reaction product export SN-38 (active metabolite of irinotecan) (SN38te)
   SN-38 [cytosol] -> SN-38 [extracellular space]

390. sulfate transport in via proton symport (SO4t2)
   H+ [extracellular space] + sulfate [extracellular space] <-> H+ [cytosol] + sulfate [cytosol]

391. spermidine transport via ABC system (SPMDabc), EC 3.6.3.31
   ATP [cytosol] + H2O [cytosol] + Spermidine [extracellular space] -> ADP [cytosol] + H+ [cytosol] + phosphate [cytosol] + Spermidine [cytosol]
   Genes: SAG0344_RS119310 and unknown genes and SAG0344_RS119300 and SAG0344_RS119295 and SAG0344_RS119305 and unknown gene

392. Glucuronate transport in via proton symport Sulfinpyrazone Glucuronide (SPZ_GLCt2)
   H+ [extracellular space] + Sulfinpyrazone Glucuronide [extracellular space] -> H+ [cytosol] + Sulfinpyrazone Glucuronide [cytosol]

393. Glucuronate transport in via proton symport Sulfinpyrazone Sulfone Glucuronide (SPZ_SFN_GLCt2)
   H+ [extracellular space] + Sulfinpyrazone Sulfone Glucuronide [extracellular space] -> H+ [cytosol] + Sulfinpyrazone Sulfone Glucuronide [cytosol]

394. beta-glucuronidase reaction product export Sulfinpyrazone Sulfone (SPZ_SFNte)
   Sulfinpyrazone Sulfone [cytosol] -> Sulfinpyrazone Sulfone [extracellular space]

395. beta-glucuronidase reaction product export Sulfinpyrazone (SPZte)
   Sulfinpyrazone [cytosol] -> Sulfinpyrazone [extracellular space]

396. Glucuronate transport in via proton symport Sitagliptin M3 (Ether Glucuronide Conjugate Of A Hydroxylated Derivative) (STG_M3t2)
   H+ [extracellular space] + Sitagliptin M3 (Ether Glucuronide Conjugate Of A Hydroxylated Derivative) [extracellular space] -> H+ [cytosol] + Sitagliptin M3 (Ether Glucuronide Conjugate Of A Hydroxylated Derivative) [cytosol]

397. Glucuronate transport in via proton symport Sitagliptin M4 (N-Carbomyl Glucuronide Conjugate) (STG_M4t2)
   H+ [extracellular space] + Sitagliptin M4 (N-Carbomyl Glucuronide Conjugate) [extracellular space] -> H+ [cytosol] + Sitagliptin M4 (N-Carbomyl Glucuronide Conjugate) [cytosol]

398. beta-glucuronidase reaction product export Sitagliptin (STGte)
   Sitagliptin [cytosol] -> Sitagliptin [extracellular space]

399. Succinate transport via diffusion (SUCCt)
   Succinate [cytosol] <-> Succinate [extracellular space]

400. sucrose transport via PEP:Pyr PTS (SUCpts), EC 2.7.1.69
   Phosphoenolpyruvate [cytosol] + Sucrose [extracellular space] -> Pyruvate [cytosol] + Sucrose 6-phosphate [cytosol]
   Genes: SAG0344_RS117100 and unknown gene and SAG0344_RS117100 and SAG0344_RS114240

401. Glucuronate transport in via proton symport S-4-Hydroxywarfarin Glucuronate (S_4OH_WARF_GLCt2)
   S-4-Hydroxywarfarin Glucuronate [extracellular space] + H+ [extracellular space] -> S-4-Hydroxywarfarin Glucuronate [cytosol] + H+ [cytosol]

402. beta-glucuronidase reaction product export S-4-Hydroxywarfarin (S_4OH_WARFte)
   S-4-Hydroxywarfarin [cytosol] -> S-4-Hydroxywarfarin [extracellular space]

403. Glucuronate transport in via proton symport S-6-Hydroxywarfarin Glucuronate (S_6OH_WARF_GLCt2)
   S-6-Hydroxywarfarin Glucuronate [extracellular space] + H+ [extracellular space] -> S-6-Hydroxywarfarin Glucuronate [cytosol] + H+ [cytosol]

404. beta-glucuronidase reaction product export S-6-Hydroxywarfarin (S_6OH_WARFte)
   S-6-Hydroxywarfarin [cytosol] -> S-6-Hydroxywarfarin [extracellular space]

405. Glucuronate transport in via proton symport N-(2-Methyl-3-Chlorophenyl)-Anthranilic Acid (TATt2)
   H+ [extracellular space] + N-(2-Methyl-3-Chlorophenyl)-Anthranilic Acid [extracellular space] -> H+ [cytosol] + N-(2-Methyl-3-Chlorophenyl)-Anthranilic Acid [cytosol]

406. Glucuronate transport in via proton symport Troglitazone Glucuronide (TGZ_GLCt2)
   H+ [extracellular space] + Troglitazone Glucuronide [extracellular space] -> H+ [cytosol] + Troglitazone Glucuronide [cytosol]

407. beta-glucuronidase reaction product export Troglitazone (TGZte)
   Troglitazone [cytosol] -> Troglitazone [extracellular space]

408. thiamine transport via ABC system (THMabc)
   ATP [cytosol] + H2O [cytosol] + Thiamin [extracellular space] -> ADP [cytosol] + H+ [cytosol] + phosphate [cytosol] + Thiamin [cytosol]
   Genes: 1154935.3.1430.peg

409. L-threonine reversible transport via proton symport (THRt2r)
   H+ [extracellular space] + L-threonine [extracellular space] <-> H+ [cytosol] + L-threonine [cytosol]

410. beta-glucuronidase reaction product export thiomethyl-sulphoxide-conjugate-acetaminophen (THSACMPte)
   thiomethyl-sulphoxide-conjugate-acetaminophen [cytosol] -> thiomethyl-sulphoxide-conjugate-acetaminophen [extracellular space]

411. beta-glucuronidase reaction product export Tolfenamic Acid 1A (TLF_A_1Ate)
   Tolfenamic Acid 1A [cytosol] -> Tolfenamic Acid 1A [extracellular space]

412. beta-glucuronidase reaction product export Tolfenamic Acid 1B (TLF_A_1Bte)
   Tolfenamic Acid 1B [cytosol] -> Tolfenamic Acid 1B [extracellular space]

413. beta-glucuronidase reaction product export Tolfenamic Acid 1X (TLF_A_1Xte)
   Tolfenamic Acid 1X [cytosol] -> Tolfenamic Acid 1X [extracellular space]

414. beta-glucuronidase reaction product export Tolfenamic Acid 2A (TLF_A_2Ate)
   Tolfenamic Acid 2A [cytosol] -> Tolfenamic Acid 2A [extracellular space]

415. beta-glucuronidase reaction product export Tolfenamic Acid 2 (TLF_A_2te)
   Tolfenamic Acid 2 [cytosol] -> Tolfenamic Acid 2 [extracellular space]

416. beta-glucuronidase reaction product export Tolfenamic Acid 3 (TLF_A_3te)
   Tolfenamic Acid 3 [cytosol] -> Tolfenamic Acid 3 [extracellular space]

417. beta-glucuronidase reaction product export Tolfenamic Acid 4 (TLF_A_4te)
   Tolfenamic Acid 4 [cytosol] -> Tolfenamic Acid 4 [extracellular space]

418. Glucuronate transport in via proton symport N-(2-Hydroxymethyl-3-Chlorophenyl)-Anthranilic Acid (TLF_A_M1t2)
   H+ [extracellular space] + N-(2-Hydroxymethyl-3-Chlorophenyl)-Anthranilic Acid [extracellular space] -> H+ [cytosol] + N-(2-Hydroxymethyl-3-Chlorophenyl)-Anthranilic Acid [cytosol]

419. Glucuronate transport in via proton symport N-(2-Hydroxymethyl-3-Chloro-4-Hydroxyphenyl)-Anthranilic Acid (TLF_A_M2t2)
   H+ [extracellular space] + N-(2-Hydroxymethyl-3-Chloro-4-Hydroxyphenyl)-Anthranilic Acid [extracellular space] -> H+ [cytosol] + N-(2-Hydroxymethyl-3-Chloro-4-Hydroxyphenyl)-Anthranilic Acid [cytosol]

420. Glucuronate transport in via proton symport N-(2-Formyl-3-Chlorophenyl) Anthranilic Acid (TLF_A_M3t2)
   H+ [extracellular space] + N-(2-Formyl-3-Chlorophenyl) Anthranilic Acid [extracellular space] -> H+ [cytosol] + N-(2-Formyl-3-Chlorophenyl) Anthranilic Acid [cytosol]

421. Glucuronate transport in via proton symport Tolfenamic Acid M4A (TLF_A_M4At2)
   H+ [extracellular space] + Tolfenamic Acid M4A [extracellular space] -> H+ [cytosol] + Tolfenamic Acid M4A [cytosol]

422. Glucuronate transport in via proton symport N-(2-Methyl-3- Chloro-4-Hydroxyphenyl)-Anthranilic Acid (TLF_A_M4t2)
   H+ [extracellular space] + N-(2-Methyl-3- Chloro-4-Hydroxyphenyl)-Anthranilic Acid [extracellular space] -> H+ [cytosol] + N-(2-Methyl-3- Chloro-4-Hydroxyphenyl)-Anthranilic Acid [cytosol]

423. Glucuronate transport in via proton symport Tolfenamic Acid M5A (TLF_A_M5At2)
   H+ [extracellular space] + Tolfenamic Acid M5A [extracellular space] -> H+ [cytosol] + Tolfenamic Acid M5A [cytosol]

424. Glucuronate transport in via proton symport Tolfenamic Acid M5B (TLF_A_M5Bt2)
   H+ [extracellular space] + Tolfenamic Acid M5B [extracellular space] -> H+ [cytosol] + Tolfenamic Acid M5B [cytosol]

425. Glucuronate transport in via proton symport N-(2-Carboxy-3-Chlorophenyl)-Anthranilic Acid (TLF_A_M6t2)
   H+ [extracellular space] + N-(2-Carboxy-3-Chlorophenyl)-Anthranilic Acid [extracellular space] -> H+ [cytosol] + N-(2-Carboxy-3-Chlorophenyl)-Anthranilic Acid [cytosol]

426. Glucuronate transport in via proton symport N-(2-Methyl-3-Chloro-4-Metoxyphenyl)-Anthranilic Acid (TLF_A_M9t2)
   H+ [extracellular space] + N-(2-Methyl-3-Chloro-4-Metoxyphenyl)-Anthranilic Acid [extracellular space] -> H+ [cytosol] + N-(2-Methyl-3-Chloro-4-Metoxyphenyl)-Anthranilic Acid [cytosol]

427. beta-glucuronidase reaction product export Tolfenamic Acid (TLF_Ate)
   Tolfenamic Acid [cytosol] -> Tolfenamic Acid [extracellular space]

428. Glucuronate transport in via proton symport Telmisartan Glucuronide (TLMS_GLCt2)
   H+ [extracellular space] + Telmisartan Glucuronide [extracellular space] -> H+ [cytosol] + Telmisartan Glucuronide [cytosol]

429. beta-glucuronidase reaction product export Telmisartan (TLMSte)
   Telmisartan [cytosol] -> Telmisartan [extracellular space]

430. beta-glucuronidase reaction product export thiomethyl-conjugate-acetaminophen (TMACMPte)
   thiomethyl-conjugate-acetaminophen [cytosol] -> thiomethyl-conjugate-acetaminophen [extracellular space]

431. Glucuronate transport in via proton symport Tolcapone N-Acetyl Amino Glucuronide (TOLCP_AC_GLCt2)
   H+ [extracellular space] + Tolcapone N-Acetyl Amino Glucuronide [extracellular space] -> H+ [cytosol] + Tolcapone N-Acetyl Amino Glucuronide [cytosol]

432. beta-glucuronidase reaction product export Tolcapone N-Acetyl Amino Metabolite (TOLCP_ACte)
   Tolcapone N-Acetyl Amino Metabolite [cytosol] -> Tolcapone N-Acetyl Amino Metabolite [extracellular space]

433. Glucuronate transport in via proton symport Tolcapone Amine Glucuronide (TOLCP_AM_GLCt2)
   H+ [extracellular space] + Tolcapone Amine Glucuronide [extracellular space] -> H+ [cytosol] + Tolcapone Amine Glucuronide [cytosol]

434. beta-glucuronidase reaction product export Tolcapone Amine Derivative (TOLCP_AMte)
   Tolcapone Amine Derivative [cytosol] -> Tolcapone Amine Derivative [extracellular space]

435. Glucuronate transport in via proton symport Tolcapone 3-Beta-D-Glucuronide (TOLCP_GLCt2)
   H+ [extracellular space] + Tolcapone 3-Beta-D-Glucuronide [extracellular space] -> H+ [cytosol] + Tolcapone 3-Beta-D-Glucuronide [cytosol]

436. beta-glucuronidase reaction product export Tolcapone?è (TOLCPte)
   Tolcapone [cytosol] -> Tolcapone [extracellular space]

437. beta-glucuronidase reaction product export Tempol Hydroxylamine (TPNOHte)
   Tempol Hydroxylamine [cytosol] -> Tempol Hydroxylamine [extracellular space]

438. Glucuronate transport in via proton symport Tempol 1-O-Glucuronide And 4-O-Glucoside (TPNO_1GLC_4Gt2)
   H+ [extracellular space] + Tempol 1-O-Glucuronide And 4-O-Glucoside [extracellular space] -> H+ [cytosol] + Tempol 1-O-Glucuronide And 4-O-Glucoside [cytosol]

439. Glucuronate transport in via proton symport Tempol 4-O-Glucuronide (TPNO_4GLCt2)
   H+ [extracellular space] + Tempol 4-O-Glucuronide [extracellular space] -> H+ [cytosol] + Tempol 4-O-Glucuronide [cytosol]

440. beta-glucuronidase reaction product export Tempol 4-O-Glucoside (TPNO_4Gte)
   Tempol 4-O-Glucoside [cytosol] -> Tempol 4-O-Glucoside [extracellular space]

441. trehalose transport via PEP:Pyr PTS (TREpts), EC 2.7.1.69
   Phosphoenolpyruvate [cytosol] + Trehalose [extracellular space] -> Pyruvate [cytosol] + alpha,alpha-Trehalose 6-phosphate [cytosol]
   Genes: SAG0344_RS113190 and unknown gene and SAG0344_RS113190 and SAG0344_RS114240

442. L-tryptophan reversible transport via proton symport (TRPt2r)
   H+ [extracellular space] + L-tryptophan [extracellular space] <-> H+ [cytosol] + L-tryptophan [cytosol]

443. Glucuronate transport in via proton symport thiomethyl-sulphoxide-acetaminophen-glucuronide (TSACMGLUCt2)
   H+ [extracellular space] + thiomethyl-sulphoxide-acetaminophen-glucuronide [extracellular space] -> H+ [cytosol] + thiomethyl-sulphoxide-acetaminophen-glucuronide [cytosol]

444. L-tyrosine reversible transport via proton symport (TYRt2r)
   H+ [extracellular space] + L-tyrosine [extracellular space] <-> H+ [cytosol] + L-tyrosine [cytosol]

445. uracil transport in via proton symport (URAt2)
   H+ [extracellular space] + uracil [extracellular space] -> H+ [cytosol] + uracil [cytosol]
   Genes: SAG0344_RS118135

446. L-valine transport via ABC system (VALabc)
   ATP [cytosol] + H2O [cytosol] + L-valine [extracellular space] -> ADP [cytosol] + H+ [cytosol] + phosphate [cytosol] + L-valine [cytosol]
   Genes: 1154935.3.932_22.peg or 1154935.3.933_23.peg or 1154935.3.934_26.peg or 1154935.3.935_25.peg or 1154935.3.936_24.peg

447. L-Valine Transport via Diffusion (Extracellular to Cytosol) (VALtec)
   L-valine [extracellular space] <-> L-valine [cytosol]
   Genes: 1154935.3.438_29.peg

448. L valine transport in via proton symport (VALt2)
   H+ [extracellular space] + L-valine [extracellular space] -> H+ [cytosol] + L-valine [cytosol]
   Genes: SAG0344_RS115930 or SAG0344_RS116845

449. L-Valine Transport in via Sodium Symport (VALt4)
   Sodium [extracellular space] + L-valine [extracellular space] -> Sodium [cytosol] + L-valine [cytosol]
   Genes: 1154935.3.881_27.peg

450. xanthine transport in via proton symport (XANt2)
   H+ [extracellular space] + Xanthine [extracellular space] -> H+ [cytosol] + Xanthine [cytosol]
   Genes: 1154935.3.358.peg

451. Major Facilitator(MFS) TCDB:2.A.1.14.6 (r2137)
   Chloride [extracellular space] <-> Chloride [cytosol]
   Genes: SAG0344_RS111780 or SAG0344_RS118315

452. 7-Aminoclonazepam transport, reversible, hypothetical reaction (t7ACZP)
   7-Aminoclonazepam [extracellular space] <-> 7-Aminoclonazepam [cytosol]

453. 7-Amino Nitrozepam transport, reversible, hypothetical reaction (tANZP)
   7-Amino Nitrozepam [extracellular space] <-> 7-Amino Nitrozepam [cytosol]

454. Clonazepam transport, reversible, hypothetical reaction (tCZP)
   Clonazepam [extracellular space] <-> Clonazepam [cytosol]

455. Transport of 1,4-Dihydroxy-2-naphthoate, hypothetical reaction (tDHNA)
   1,4-Dihydroxy-2-naphthoate [extracellular space] <-> 1,4-Dihydroxy-2-naphthoate [cytosol]

456. Nitrosochloramphenicol transport, reversible, hypothetical reaction (tNCAP)
   Nitrosochloramphenicol [extracellular space] <-> Nitrosochloramphenicol [cytosol]

457. Nitrazepam transport, reversible, hypothetical reaction (tNZP)
   Nitrazepam, Benzalin, Neozepam [extracellular space] <-> Nitrazepam, Benzalin, Neozepam [cytosol]

458. beta-glucuronidase reaction product export Chloramphenicol (CHLPHNCLte)
   Chloramphenicol [cytosol] -> Chloramphenicol [extracellular space]

459. Chloramphenicol transport, reversible, hypothetical reaction (tCAP)
   Chloramphenicol [extracellular space] <-> Chloramphenicol [cytosol]

460. Copper transport via ABC system (Cuabc), EC 3.6.3.4
   ATP [cytosol] + Cu2+ [extracellular space] + H2O [cytosol] -> ADP [cytosol] + Cu2+ [cytosol] + H+ [cytosol] + phosphate [cytosol]
   Genes: SAG0344_RS118700 or SAG0344_RS120950 or SAG0344_RS120915 or SAG0344_RS120925 or WP_001245435.1

461. Copper export via ATPase (Cut1), EC 3.6.3, 3.6.3.4
   ATP [cytosol] + Cu2+ [cytosol] + H2O [cytosol] -> ADP [cytosol] + Cu2+ [extracellular space] + H+ [cytosol] + phosphate [cytosol]
   Genes: SAG0344_RS120915 or SAG0344_RS120925 or SAG0344_RS118700 or SAG0344_RS120950 or WP_001245435.1

462. Glucuronate transport in via proton symport Hesperetin 3-O-Glucuronide (Aglycone Of Hesperidin) (HST_3_GLCt2)
   H+ [extracellular space] + Hesperetin 3-O-Glucuronide (Aglycone Of Hesperidin) [extracellular space] -> H+ [cytosol] + Hesperetin 3-O-Glucuronide (Aglycone Of Hesperidin) [cytosol]

463. beta-glucuronidase reaction product export Hesperetin 3-O-Glucuronide (Aglycone Of Hesperidin) (HST_3_GLCte)
   Hesperetin 3-O-Glucuronide (Aglycone Of Hesperidin) [cytosol] -> Hesperetin 3-O-Glucuronide (Aglycone Of Hesperidin) [extracellular space]

464. Glucuronate transport in via proton symport Hesperetin 7-O-Glucuronide (Aglycone Of Hesperidin) (HST_7_GLCt2)
   H+ [extracellular space] + Hesperetin 7-O-Glucuronide (Aglycone Of Hesperidin) [extracellular space] -> H+ [cytosol] + Hesperetin 7-O-Glucuronide (Aglycone Of Hesperidin) [cytosol]

465. beta-glucuronidase reaction product export Hesperetin 7-O-Glucuronide (Aglycone Of Hesperidin) (HST_7_GLCte)
   Hesperetin 7-O-Glucuronide (Aglycone Of Hesperidin) [cytosol] -> Hesperetin 7-O-Glucuronide (Aglycone Of Hesperidin) [extracellular space]

466. magnesium transport via ABC system (MG2abc), EC 3.6.3.2
   ATP [cytosol] + H2O [cytosol] + magnesium [extracellular space] -> ADP [cytosol] + H+ [cytosol] + magnesium [cytosol] + phosphate [cytosol]

467. magnesium transport in/out via permease (no H+) (MGt5)
   magnesium [cytosol] <-> magnesium [extracellular space]
   Genes: (WP_000812121.1 or QOR44_RS04195 [WP_000634649.1]) or (SAG0344_RS117170 or SAG0344_RS112230 or SAG0344_RS114495)

468. D-ribose transport out via ABC system (RIBABCte)
   ATP [cytosol] + H2O [cytosol] + D-ribose [cytosol] -> ADP [cytosol] + H+ [cytosol] + phosphate [cytosol] + D-ribose [extracellular space]
   Genes: SAG0344_RS111190 and SAG0344_RS111200 and SAG0344_RS111195 and SAG0344_RS111205

469. D-ribose transport via ABC system (RIBabc), EC 3.6.3.17
   ATP [cytosol] + H2O [cytosol] + D-ribose [extracellular space] -> ADP [cytosol] + H+ [cytosol] + phosphate [cytosol] + D-ribose [cytosol]
   Genes: SAG0344_RS111190 and SAG0344_RS111200 and SAG0344_RS111195 and SAG0344_RS111205

470. Glucuronate transport in via proton symport N-(2-Methyl-3-Chloro-5-Hydroxyphenyl)-Anthranilic Acid (TLF_A_M5t2)
   H+ [extracellular space] + N-(2-Methyl-3-Chloro-5-Hydroxyphenyl)-Anthranilic Acid [extracellular space] -> H+ [cytosol] + N-(2-Methyl-3-Chloro-5-Hydroxyphenyl)-Anthranilic Acid [cytosol]

471. beta-glucuronidase reaction product export N-(2-Methyl-3-Chloro-5-Hydroxyphenyl)-Anthranilic Acid (TLF_A_M5te)
   N-(2-Methyl-3-Chloro-5-Hydroxyphenyl)-Anthranilic Acid [cytosol] -> N-(2-Methyl-3-Chloro-5-Hydroxyphenyl)-Anthranilic Acid [extracellular space]